Metabolic pathways - Rothia mucilaginosa (part 2 of 4)
KEGG pathway rmu01100
Organism: Rothia mucilaginosa (Prokaryotes > Bacteria > Actinomycetota > Rothia)
Derived from the reference map by orthology, which does not show that the pathway is active here.

[Tetrahydrofolate biosynthesis, GTP => THF (module M00126, partly present)]
7) 7,8-Dihydroneopterin <=> 6-(Hydroxymethyl)-7,8-dihydropterin. 7,8-Dihydroneopterin <=> Glycolaldehyde + 6-(Hydroxymethyl)-7,8-dihydropterin (R03504, EC 4.1.2.25). Catalysed by 7,8-dihydroneopterin aldolase/epimerase/oxygenase: RMDY18_01570.
8) 6-(Hydroxymethyl)-7,8-dihydropterin <=> 6-Hydroxymethyl-7,8-dihydropterin diphosphate. ATP + 6-(Hydroxymethyl)-7,8-dihydropterin <=> AMP + 6-Hydroxymethyl-7,8-dihydropterin diphosphate (R03503, EC 2.7.6.3). Catalysed by 2-amino-4-hydroxy-6-hydroxymethyldihydropteridine diphosphokinase: RMDY18_01590.
9) From the product of step 7: 6-(Hydroxymethyl)-7,8-dihydropterin <=> Dihydropteroate. 6-(Hydroxymethyl)-7,8-dihydropterin + 4-Aminobenzoate <=> Dihydropteroate + H2O (R03066, EC 2.5.1.15). Catalysed by dihydropteroate synthase: RMDY18_01550.
10) From the product of step 8: 6-Hydroxymethyl-7,8-dihydropterin diphosphate <=> Dihydropteroate. 6-Hydroxymethyl-7,8-dihydropterin diphosphate + 4-Aminobenzoate <=> Diphosphate + Dihydropteroate (R03067, EC 2.5.1.15). Catalysed by dihydropteroate synthase: RMDY18_01550.
11) Dihydropteroate <=> Dihydrofolate. ATP + Dihydropteroate + L-Glutamate <=> ADP + Orthophosphate + Dihydrofolate (R02237, EC 6.3.2.12, 6.3.2.17). Catalysed by dihydrofolate synthase / folylpolyglutamate synthase: RMDY18_08930.
12) Dihydrofolate <=> Tetrahydrofolate. Tetrahydrofolate + NAD+ <=> Dihydrofolate + NADH + H+ (R00936, EC 1.5.1.3). Catalysed by dihydrofolate reductase: RMDY18_04110. Alternatively: Tetrahydrofolate + NADP+ <=> Dihydrofolate + NADPH + H+ (R00939, EC 1.5.1.3). Catalysed by dihydrofolate reductase: RMDY18_04110.

[Lysine biosynthesis, succinyl-DAP pathway, aspartate => lysine (module M00016, partly present)]
1) L-Aspartate <=> 4-Phospho-L-aspartate. Reaction R00480 (RMDY18_17740), as in step 1 of module M00017.
2) 4-Phospho-L-aspartate <=> L-Aspartate 4-semialdehyde. Reaction R02291 (RMDY18_04100), as in step 2 of module M00017.
3) L-Aspartate 4-semialdehyde <=> (2S,4S)-4-Hydroxy-2,3,4,5-tetrahydrodipicolinate. L-Aspartate 4-semialdehyde + Pyruvate <=> (2S,4S)-4-Hydroxy-2,3,4,5-tetrahydrodipicolinate + H2O (R10147, EC 4.3.3.7). Catalysed by 4-hydroxy-tetrahydrodipicolinate synthase: RMDY18_14620.
4) (2S,4S)-4-Hydroxy-2,3,4,5-tetrahydrodipicolinate <=> 2,3,4,5-Tetrahydrodipicolinate. 2,3,4,5-Tetrahydrodipicolinate + NAD+ + H2O <=> (2S,4S)-4-Hydroxy-2,3,4,5-tetrahydrodipicolinate + NADH + H+ (R04198, EC 1.17.1.8). Catalysed by 4-hydroxy-tetrahydrodipicolinate reductase: RMDY18_14640. Alternatively: 2,3,4,5-Tetrahydrodipicolinate + NADP+ + H2O <=> (2S,4S)-4-Hydroxy-2,3,4,5-tetrahydrodipicolinate + NADPH + H+ (R04199, EC 1.17.1.8). Catalysed by 4-hydroxy-tetrahydrodipicolinate reductase: RMDY18_14640.
5) 2,3,4,5-Tetrahydrodipicolinate <=> N-Succinyl-2-L-amino-6-oxoheptanedioate. Succinyl-CoA + 2,3,4,5-Tetrahydrodipicolinate + H2O <=> CoA + N-Succinyl-2-L-amino-6-oxoheptanedioate (R04365, EC 2.3.1.117). Catalysed by 2,3,4,5-tetrahydropyridine-2,6-dicarboxylate N-succinyltransferase: RMDY18_06050.
6) N-Succinyl-2-L-amino-6-oxoheptanedioate <=> N-Succinyl-LL-2,6-diaminoheptanedioate. Reaction R04475. No gene is listed for this step.
7) N-Succinyl-LL-2,6-diaminoheptanedioate <=> LL-2,6-Diaminoheptanedioate. N-Succinyl-LL-2,6-diaminoheptanedioate + H2O <=> Succinate + LL-2,6-Diaminoheptanedioate (R02734, EC 3.5.1.18). Catalysed by succinyl-diaminopimelate desuccinylase: RMDY18_06070.
8) LL-2,6-Diaminoheptanedioate <=> meso-2,6-Diaminoheptanedioate (R02735, EC 5.1.1.7). Catalysed by diaminopimelate epimerase: RMDY18_14460.
9) meso-2,6-Diaminoheptanedioate <=> L-Lysine. meso-2,6-Diaminoheptanedioate <=> L-Lysine + CO2 (R00451, EC 4.1.1.20). Catalysed by diaminopimelate decarboxylase: RMDY18_13100.

[Heme biosynthesis, plants and bacteria, glutamate => heme (module M00121, partly present)]
1) L-Glutamate <=> L-Glutamyl-tRNA(Glu). tRNA(Glu) + L-Glutamate + ATP <=> L-Glutamyl-tRNA(Glu) + Diphosphate + AMP (R05578, EC 6.1.1.17). Catalysed by glutamyl-tRNA synthetase: RMDY18_03660, RMDY18_07700.
2) L-Glutamyl-tRNA(Glu) <=> (S)-4-Amino-5-oxopentanoate. L-Glutamyl-tRNA(Glu) + NADPH + H+ <=> (S)-4-Amino-5-oxopentanoate + tRNA(Glu) + NADP+ (R04109, EC 1.2.1.70). Catalysed by glutamyl-tRNA reductase: RMDY18_06240.
3) (S)-4-Amino-5-oxopentanoate <=> 5-Aminolevulinate. 5-Aminolevulinate <=> (S)-4-Amino-5-oxopentanoate (R02272, EC 5.4.3.8). Catalysed by glutamate-1-semialdehyde 2,1-aminomutase: RMDY18_06360.
4) 5-Aminolevulinate <=> Porphobilinogen. 2 5-Aminolevulinate <=> Porphobilinogen + 2 H2O (R00036, EC 4.2.1.24). Catalysed by porphobilinogen synthase: RMDY18_06320.
5) Porphobilinogen <=> Hydroxymethylbilane. 4 Porphobilinogen + H2O <=> Hydroxymethylbilane + 4 Ammonia (R00084, EC 2.5.1.61). Catalysed by hydroxymethylbilane synthase: RMDY18_06300.
6) Hydroxymethylbilane <=> Uroporphyrinogen III. Hydroxymethylbilane <=> Uroporphyrinogen III + H2O (R03165, EC 4.2.1.75). Catalysed by uroporphyrinogen-III synthase: RMDY18_06310.
7) Uroporphyrinogen III <=> Coproporphyrinogen III. Uroporphyrinogen III <=> Coproporphyrinogen III + 4 CO2 (R03197, EC 4.1.1.37). Catalysed by uroporphyrinogen decarboxylase: RMDY18_06250.
8) Coproporphyrinogen III <=> Protoporphyrinogen IX. Reaction R03220 or R06895. No gene is listed for this step.
9) Protoporphyrinogen IX <=> Protoporphyrin. Protoporphyrinogen IX + 3 Oxygen <=> Protoporphyrin + 3 Hydrogen peroxide (R03222, EC 1.3.3.4). Catalysed by protoporphyrinogen/coproporphyrinogen III oxidase: RMDY18_06260.
10) Protoporphyrin <=> Heme. Protoporphyrin + Fe2+ <=> Heme + 2 H+ (R00310, EC 4.98.1.1). Catalysed by protoporphyrin/coproporphyrin ferrochelatase: RMDY18_06290.

[C5 isoprenoid biosynthesis, non-mevalonate pathway (module M00096, partly present)]
1) D-Glyceraldehyde 3-phosphate + Pyruvate <=> 1-Deoxy-D-xylulose 5-phosphate. Pyruvate + D-Glyceraldehyde 3-phosphate <=> 1-Deoxy-D-xylulose 5-phosphate + CO2 (R05636, EC 2.2.1.7). Catalysed by 1-deoxy-D-xylulose-5-phosphate synthase: RMDY18_12350.
2) 1-Deoxy-D-xylulose 5-phosphate <=> 2-C-Methyl-D-erythritol 4-phosphate. 2-C-Methyl-D-erythritol 4-phosphate + NADP+ <=> 1-Deoxy-D-xylulose 5-phosphate + NADPH + H+ (R05688, EC 1.1.1.267). Catalysed by 1-deoxy-D-xylulose-5-phosphate reductoisomerase: RMDY18_14920.
3) 2-C-Methyl-D-erythritol 4-phosphate <=> 4-(Cytidine 5'-diphospho)-2-C-methyl-D-erythritol. 2-C-Methyl-D-erythritol 4-phosphate + CTP <=> 4-(Cytidine 5'-diphospho)-2-C-methyl-D-erythritol + Diphosphate (R05633, EC 2.7.7.60). Catalysed by 2-C-methyl-D-erythritol 4-phosphate cytidylyltransferase: RMDY18_17290.
4) 4-(Cytidine 5'-diphospho)-2-C-methyl-D-erythritol <=> 2-Phospho-4-(cytidine 5'-diphospho)-2-C-methyl-D-erythritol. 4-(Cytidine 5'-diphospho)-2-C-methyl-D-erythritol + ATP <=> 2-Phospho-4-(cytidine 5'-diphospho)-2-C-methyl-D-erythritol + ADP (R05634, EC 2.7.1.148). Catalysed by 4-diphosphocytidyl-2-C-methyl-D-erythritol kinase: RMDY18_15960.
5) 2-Phospho-4-(cytidine 5'-diphospho)-2-C-methyl-D-erythritol <=> 2-C-Methyl-D-erythritol 2,4-cyclodiphosphate. 2-Phospho-4-(cytidine 5'-diphospho)-2-C-methyl-D-erythritol <=> 2-C-Methyl-D-erythritol 2,4-cyclodiphosphate + CMP (R05637, EC 4.6.1.12). Catalysed by 2-C-methyl-D-erythritol 2,4-cyclodiphosphate synthase: RMDY18_17280.
6) 2-C-Methyl-D-erythritol 2,4-cyclodiphosphate <=> 1-Hydroxy-2-methyl-2-butenyl 4-diphosphate. 2-C-Methyl-D-erythritol 2,4-cyclodiphosphate + 2 Reduced ferredoxin <=> 1-Hydroxy-2-methyl-2-butenyl 4-diphosphate + H2O + 2 Oxidized ferredoxin (R08689, EC 1.17.7.1). Catalysed by (E)-4-hydroxy-3-methylbut-2-enyl-diphosphate synthase: RMDY18_14880. Alternatively: 1-Hydroxy-2-methyl-2-butenyl 4-diphosphate + H2O + Oxidized flavodoxin <=> 2-C-Methyl-D-erythritol 2,4-cyclodiphosphate + Reduced flavodoxin (R10859, EC 1.17.7.3). Catalysed by (E)-4-hydroxy-3-methylbut-2-enyl-diphosphate synthase: RMDY18_14880.
7) 1-Hydroxy-2-methyl-2-butenyl 4-diphosphate <=> Isopentenyl diphosphate. 1-Hydroxy-2-methyl-2-butenyl 4-diphosphate + 2 Reduced ferredoxin + 2 H+ <=> Isopentenyl diphosphate + 2 Oxidized ferredoxin + H2O (R05884, EC 1.17.7.4). Catalysed by 4-hydroxy-3-methylbut-2-en-1-yl diphosphate reductase: RMDY18_05660.
8) Isopentenyl diphosphate <=> Dimethylallyl diphosphate. Reaction R01123. No gene is listed for this step.

[Heme biosynthesis, bacteria, glutamyl-tRNA => coproporphyrin III => heme (module M00926, partly present)]
1) L-Glutamyl-tRNA(Glu) <=> (S)-4-Amino-5-oxopentanoate. Reaction R04109 (RMDY18_06240), as in step 2 of module M00121.
2) (S)-4-Amino-5-oxopentanoate <=> 5-Aminolevulinate. Reaction R02272 (RMDY18_06360), as in step 3 of module M00121.
3) 5-Aminolevulinate <=> Porphobilinogen. Reaction R00036 (RMDY18_06320), as in step 4 of module M00121.
4) Porphobilinogen <=> Hydroxymethylbilane. Reaction R00084 (RMDY18_06300), as in step 5 of module M00121.
5) Hydroxymethylbilane <=> Uroporphyrinogen III. Reaction R03165 (RMDY18_06310), as in step 6 of module M00121.
6) Uroporphyrinogen III <=> Coproporphyrinogen III. Reaction R03197 (RMDY18_06250), as in step 7 of module M00121.
7) Coproporphyrinogen III <=> Coproporphyrin III. Coproporphyrinogen III + 3 Oxygen <=> Coproporphyrin III + 3 Hydrogen peroxide (R04178, EC 1.3.3.15). Catalysed by protoporphyrinogen/coproporphyrinogen III oxidase: RMDY18_06260.
8) Coproporphyrin III <=> Fe-coproporphyrin III. Fe-coproporphyrin III + 2 H+ <=> Coproporphyrin III + Fe2+ (R11329, EC 4.99.1.9). Catalysed by protoporphyrin/coproporphyrin ferrochelatase: RMDY18_06290.
9) Fe-coproporphyrin III <=> Heme. Reaction R11522. No gene is listed for this step.

[Menaquinone biosynthesis, chorismate (+ polyprenyl-PP) => menaquinol (module M00116, partly present)]
1) Chorismate <=> Isochorismate (R01717, EC 5.4.4.2). Catalysed by isochorismate synthase: RMDY18_02550.
2) Isochorismate <=> 2-Succinyl-5-enolpyruvyl-6-hydroxy-3-cyclohexene-1-carboxylate. Isochorismate + 2-Oxoglutarate <=> 2-Succinyl-5-enolpyruvyl-6-hydroxy-3-cyclohexene-1-carboxylate + CO2 (R08165, EC 2.2.1.9). Catalysed by 2-succinyl-5-enolpyruvyl-6-hydroxy-3-cyclohexene-1-carboxylate synthase: RMDY18_03710.
3) 2-Succinyl-5-enolpyruvyl-6-hydroxy-3-cyclohexene-1-carboxylate <=> (1R,6R)-6-Hydroxy-2-succinylcyclohexa-2,4-diene-1-carboxylate. Reaction R08166. No gene is listed for this step.
4) (1R,6R)-6-Hydroxy-2-succinylcyclohexa-2,4-diene-1-carboxylate <=> 2-Succinylbenzoate. 2-Succinylbenzoate + H2O <=> (1R,6R)-6-Hydroxy-2-succinylcyclohexa-2,4-diene-1-carboxylate (R04031, EC 4.2.1.113). Catalysed by o-succinylbenzoate synthase: RMDY18_03720.
5) 2-Succinylbenzoate <=> 2-Succinylbenzoyl-CoA. ATP + 2-Succinylbenzoate + CoA <=> AMP + Diphosphate + 2-Succinylbenzoyl-CoA (R04030, EC 6.2.1.26). Catalysed by o-succinylbenzoate---CoA ligase: RMDY18_03630.
6) 2-Succinylbenzoyl-CoA <=> 1,4-Dihydroxy-2-naphthoyl-CoA. 2-Succinylbenzoyl-CoA <=> 1,4-Dihydroxy-2-naphthoyl-CoA + H2O (R07263, EC 4.1.3.36). Catalysed by naphthoate synthase: RMDY18_03640.
7) 1,4-Dihydroxy-2-naphthoyl-CoA <=> 1,4-Dihydroxy-2-naphthoate. Reaction R07262. No gene is listed for this step.
8) 1,4-Dihydroxy-2-naphthoate + all-trans-Polyprenyl diphosphate <=> Demethylmenaquinol. all-trans-Polyprenyl diphosphate + 1,4-Dihydroxy-2-naphthoate <=> Demethylmenaquinol + Diphosphate + CO2 (R10757, EC 2.5.1.74). Catalysed by 1,4-dihydroxy-2-naphthoate polyprenyltransferase: RMDY18_03620.
9) Demethylmenaquinol <=> Menaquinol. Demethylmenaquinol + S-Adenosyl-L-methionine <=> Menaquinol + S-Adenosyl-L-homocysteine (R09736, EC 2.1.1.163). Catalysed by demethylmenaquinone methyltransferase / 2-methoxy-6-polyprenyl-1,4-benzoquinol methylase: RMDY18_03800.

[Tryptophan biosynthesis, chorismate => tryptophan (module M00023, partly present)]
1) Chorismate <=> Anthranilate. Chorismate + Ammonia <=> Anthranilate + Pyruvate + H2O (R00985, EC 4.1.3.27). Catalysed by anthranilate synthase component I: RMDY18_11620. Alternatively: Chorismate + L-Glutamine <=> Anthranilate + Pyruvate + L-Glutamate (R00986, EC 4.1.3.27). Catalysed by anthranilate synthase component I: RMDY18_11620.
2) Anthranilate <=> N-(5-Phospho-D-ribosyl)anthranilate. N-(5-Phospho-D-ribosyl)anthranilate + Diphosphate <=> Anthranilate + 5-Phospho-alpha-D-ribose 1-diphosphate (R01073, EC 2.4.2.18). Catalysed by anthranilate phosphoribosyltransferase: RMDY18_10510.
3) N-(5-Phospho-D-ribosyl)anthranilate <=> 1-(2-Carboxyphenylamino)-1-deoxy-D-ribulose 5-phosphate (R03509, EC 5.3.1.24). Catalysed by phosphoribosyl isomerase A: RMDY18_14380.
4) 1-(2-Carboxyphenylamino)-1-deoxy-D-ribulose 5-phosphate <=> Indoleglycerol phosphate. 1-(2-Carboxyphenylamino)-1-deoxy-D-ribulose 5-phosphate <=> Indoleglycerol phosphate + CO2 + H2O (R03508, EC 4.1.1.48). Catalysed by indole-3-glycerol phosphate synthase: RMDY18_11610.
5) Indoleglycerol phosphate <=> L-Tryptophan. L-Serine + Indoleglycerol phosphate <=> L-Tryptophan + D-Glyceraldehyde 3-phosphate + H2O (R02722, EC 4.2.1.20). Catalysed by tryptophan synthase alpha chain: RMDY18_08290; tryptophan synthase beta chain: RMDY18_08280.

[De novo pyrimidine biosynthesis, glutamine (+ PRPP) => UMP (module M00051, partly present)]
1) L-Glutamine <=> Carbamoyl phosphate. 2 ATP + L-Glutamine + HCO3- + H2O <=> 2 ADP + Orthophosphate + L-Glutamate + Carbamoyl phosphate (R00575, EC 6.3.5.5). Catalysed by carbamoyl-phosphate synthase large subunit: RMDY18_09940; carbamoyl-phosphate synthase small subunit: RMDY18_09930.
2) Carbamoyl phosphate <=> N-Carbamoyl-L-aspartate. Carbamoyl phosphate + L-Aspartate <=> Orthophosphate + N-Carbamoyl-L-aspartate (R01397, EC 2.1.3.2). Catalysed by aspartate carbamoyltransferase catalytic subunit: RMDY18_09880.
3) N-Carbamoyl-L-aspartate <=> (S)-Dihydroorotate. (S)-Dihydroorotate + H2O <=> N-Carbamoyl-L-aspartate (R01993, EC 3.5.2.3). Catalysed by dihydroorotase: RMDY18_09900.
4) (S)-Dihydroorotate <=> Orotate. (S)-Dihydroorotate + Quinone <=> Orotate + Hydroquinone (R01868, EC 1.3.5.2). Catalysed by dihydroorotate dehydrogenase: RMDY18_10590.
5) Orotate + 5-Phospho-alpha-D-ribose 1-diphosphate <=> Orotidine 5'-phosphate. Orotidine 5'-phosphate + Diphosphate <=> Orotate + 5-Phospho-alpha-D-ribose 1-diphosphate (R01870, EC 2.4.2.10). Catalysed by orotate phosphoribosyltransferase: RMDY18_00750.
6) Orotidine 5'-phosphate <=> UMP. Orotidine 5'-phosphate <=> UMP + CO2 (R00965, EC 4.1.1.23). Catalysed by orotidine-5'-phosphate decarboxylase: RMDY18_09960.

[Thiamine biosynthesis, prokaryotes, AIR (+ DXP/glycine) => TMP/TPP (module M00895, partly present)]
1) Sulfur-carrier protein <=> Adenylyl-[sulfur-carrier protein]. Reaction R07459. No gene is listed for this step.
2) Adenylyl-[sulfur-carrier protein] <=> Thiocarboxy-[sulfur-carrier protein]. Reaction R07461. No gene is listed for this step.
3) New starting compound: Glycine <=> Iminoglycine. Glycine + Oxygen <=> Iminoglycine + Hydrogen peroxide (R07463, EC 1.4.3.19). Catalysed by glycine oxidase: RMDY18_17000.
4) 1-Deoxy-D-xylulose 5-phosphate + Iminoglycine + Thiocarboxy-[sulfur-carrier protein] <=> 2-[(2R,5Z)-2-Carboxy-4-methylthiazol-5(2H)-ylidene]ethyl phosphate. 1-Deoxy-D-xylulose 5-phosphate + Iminoglycine + Thiocarboxy-[sulfur-carrier protein] <=> 2-[(2R,5Z)-2-Carboxy-4-methylthiazol-5(2H)-ylidene]ethyl phosphate + Sulfur-carrier protein + 2 H2O (R10247, EC 2.8.1.10). Catalysed by thiazole synthase: RMDY18_17020.
5) 2-[(2R,5Z)-2-Carboxy-4-methylthiazol-5(2H)-ylidene]ethyl phosphate <=> 2-(2-Carboxy-4-methylthiazol-5-yl)ethyl phosphate. Reaction R09977. No gene is listed for this step.
6) New starting compound: Aminoimidazole ribotide <=> 4-Amino-2-methyl-5-(phosphooxymethyl)pyrimidine. Reaction R03472. No gene is listed for this step.
7) 4-Amino-2-methyl-5-(phosphooxymethyl)pyrimidine <=> 4-Amino-5-hydroxymethyl-2-methylpyrimidine diphosphate. ATP + 4-Amino-2-methyl-5-(phosphooxymethyl)pyrimidine <=> ADP + 4-Amino-5-hydroxymethyl-2-methylpyrimidine diphosphate (R04509, EC 2.7.4.7). Catalysed by hydroxymethylpyrimidine/phosphomethylpyrimidine kinase: RMDY18_11340.
8) 4-Amino-5-hydroxymethyl-2-methylpyrimidine diphosphate + 2-(2-Carboxy-4-methylthiazol-5-yl)ethyl phosphate <=> Thiamin monophosphate. 4-Amino-5-hydroxymethyl-2-methylpyrimidine diphosphate + 2-(2-Carboxy-4-methylthiazol-5-yl)ethyl phosphate <=> Thiamin monophosphate + Diphosphate + CO2 (R10712, EC 2.5.1.3). Catalysed by thiamine-phosphate pyrophosphorylase: RMDY18_16990.
9) Thiamin monophosphate <=> Thiamin diphosphate. ATP + Thiamin monophosphate <=> ADP + Thiamin diphosphate (R00617, EC 2.7.4.16). Catalysed by thiamine-monophosphate kinase: RMDY18_08150.

[Guanine ribonucleotide biosynthesis, IMP => GDP,GTP (module M00050, partly present)]
1) IMP <=> Xanthosine 5'-phosphate. IMP + NAD+ + H2O <=> Xanthosine 5'-phosphate + NADH + H+ (R01130, EC 1.1.1.205). Catalysed by IMP dehydrogenase: RMDY18_05380, RMDY18_05390.
2) Xanthosine 5'-phosphate <=> GMP. ATP + Xanthosine 5'-phosphate + Ammonia <=> AMP + Diphosphate + GMP (R01230, EC 6.3.5.2). Catalysed by GMP synthase (glutamine-hydrolysing): RMDY18_05420. Alternatively: ATP + Xanthosine 5'-phosphate + L-Glutamine + H2O <=> AMP + Diphosphate + GMP + L-Glutamate (R01231, EC 6.3.5.2). Catalysed by GMP synthase (glutamine-hydrolysing): RMDY18_05420.
3) GMP <=> GDP. ATP + GMP <=> ADP + GDP (R00332, EC 2.7.4.8). Catalysed by guanylate kinase: RMDY18_09980.
4) GDP <=> GTP. Reaction R00330. No gene is listed for this step.

[Deoxyribonucleotide biosynthesis, ADP/GDP/CDP/UDP => dATP/dGTP/dCTP/dUTP (module M00053, partly present)]
1) ADP <=> dADP. dADP + Thioredoxin disulfide + H2O <=> Thioredoxin + ADP (R02017, EC 1.17.4.1). Catalysed by ribonucleoside-diphosphate reductase alpha chain: RMDY18_09160; ribonucleoside-diphosphate reductase beta chain: RMDY18_09180.
2) dADP <=> dATP. Reaction R01137. No gene is listed for this step.
3) New starting compound: GDP <=> dGDP. dGDP + Thioredoxin disulfide + H2O <=> GDP + Thioredoxin (R02019, EC 1.17.4.1). Catalysed by ribonucleoside-diphosphate reductase alpha chain: RMDY18_09160; ribonucleoside-diphosphate reductase beta chain: RMDY18_09180.
4) dGDP <=> dGTP. Reaction R01857. No gene is listed for this step.
5) New starting compound: CDP <=> dCDP. dCDP + Thioredoxin disulfide + H2O <=> Thioredoxin + CDP (R02024, EC 1.17.4.1). Catalysed by ribonucleoside-diphosphate reductase alpha chain: RMDY18_09160; ribonucleoside-diphosphate reductase beta chain: RMDY18_09180.
6) dCDP <=> dCTP. Reaction R02326. No gene is listed for this step.
7) New starting compound: UDP <=> dUDP. dUDP + Thioredoxin disulfide + H2O <=> Thioredoxin + UDP (R02018, EC 1.17.4.1). Catalysed by ribonucleoside-diphosphate reductase alpha chain: RMDY18_09160; ribonucleoside-diphosphate reductase beta chain: RMDY18_09180.
8) dUDP <=> dUTP. Reaction R02331. No gene is listed for this step.

[Denitrification, nitrate => nitrogen (module M00529, partly present)]
1) Nitrate <=> Nitrite. Reaction R00798 (RMDY18_04500, RMDY18_04520, RMDY18_04550), as in step 1 of module M00530.
2) Nitrite <=> Nitric oxide. Nitric oxide + H2O + Ferricytochrome c <=> Nitrite + Ferrocytochrome c + H+ (R00783, EC 1.7.2.1). Catalysed by nitrite reductase (NO-forming): RMDY18_19020. Alternatively: Nitric oxide + H2O + Oxidized azurin <=> Nitrite + Reduced azurin + H+ (R00785, EC 1.7.2.1). Catalysed by nitrite reductase (NO-forming): RMDY18_19020.
3) Nitric oxide <=> Nitrous oxide. 2 Nitric oxide + 2 Ferrocytochrome c + 2 H+ <=> Nitrous oxide + 2 Ferricytochrome c + H2O (R00294, EC 1.7.2.5). Catalysed by nitric oxide reductase subunit B: RMDY18_11300.
4) Nitrous oxide <=> Nitrogen. Reaction R02804. No gene is listed for this step.

[Fatty acid biosynthesis, initiation (module M00082, partly present)]
1) Acetyl-CoA <=> Malonyl-CoA. ATP + Acetyl-CoA + HCO3- <=> ADP + Orthophosphate + Malonyl-CoA (R00742, EC 6.4.1.2). Catalysed by acetyl-CoA/propionyl-CoA/long-chain acyl-CoA carboxylase, biotin carboxylase, biotin carboxyl carrier protein: RMDY18_15480.
2) Malonyl-CoA <=> Malonyl-[acyl-carrier protein]. Malonyl-CoA + Acyl-carrier protein <=> CoA + Malonyl-[acyl-carrier protein] (R01626, EC 2.3.1.39). Catalysed by [acyl-carrier-protein] S-malonyltransferase: RMDY18_11750.
3) From the substrate of step 1: Acetyl-CoA <=> Acetyl-[acyl-carrier protein]. Reaction R01624. No gene is listed for this step.
4) Acetyl-[acyl-carrier protein] + Malonyl-[acyl-carrier protein] <=> Acetoacetyl-[acp]. Acetyl-[acyl-carrier protein] + Malonyl-[acyl-carrier protein] <=> Acetoacetyl-[acp] + CO2 + Acyl-carrier protein (R04355, EC 2.3.1.179). Catalysed by 3-oxoacyl-[acyl-carrier-protein] synthase II: RMDY18_11700.
- Alternative to steps 3-4: Acetyl-CoA + Malonyl-[acyl-carrier protein] <=> Acetoacetyl-[acp]. Acetyl-CoA + Malonyl-[acyl-carrier protein] <=> Acetoacetyl-[acp] + CoA + CO2 (R10707, EC 2.3.1.180). Catalysed by 3-oxoacyl-[acyl-carrier-protein] synthase III: RMDY18_11730.

[Molybdenum cofactor biosynthesis, GTP => molybdenum cofactor (module M00880, partly present)]
1) GTP <=> (8S)-3',8-Cyclo-7,8-dihydroguanosine 5'-triphosphate. GTP + S-Adenosyl-L-methionine + Reduced acceptor <=> (8S)-3',8-Cyclo-7,8-dihydroguanosine 5'-triphosphate + 5'-Deoxyadenosine + L-Methionine + Acceptor (R09394, EC 4.1.99.22). Catalysed by GTP 3',8-cyclase: RMDY18_04420.
2) (8S)-3',8-Cyclo-7,8-dihydroguanosine 5'-triphosphate <=> Precursor Z. (8S)-3',8-Cyclo-7,8-dihydroguanosine 5'-triphosphate + H2O <=> Precursor Z + Diphosphate (R11372, EC 4.6.1.17). Catalysed by cyclic pyranopterin monophosphate synthase: RMDY18_04460.
3) Precursor Z <=> Molybdopterin. Precursor Z + 2 Thiocarboxy-[sulfur-carrier protein] <=> Molybdopterin + 2 Sulfur-carrier protein (R09395, EC 2.8.1.12). Catalysed by molybdopterin synthase catalytic subunit: RMDY18_04480.
4) Molybdopterin <=> Adenylated molybdopterin. Reaction R09726. No gene is listed for this step.
5) Adenylated molybdopterin <=> Molybdoenzyme molybdenum cofactor. Adenylated molybdopterin + Molybdate <=> Molybdoenzyme molybdenum cofactor + AMP + H2O (R09735, EC 2.10.1.1). Catalysed by molybdopterin molybdotransferase: RMDY18_04390, RMDY18_04450.

[Pyrimidine deoxyribonucleotide biosynthesis, UDP => dTTP (module M00938, partly present)]
1) UDP <=> dUDP. Reaction R02018 (RMDY18_09160, RMDY18_09180), as in step 7 of module M00053.
2) dUDP <=> dUTP. Reaction R02331. No gene is listed for this step.
3) dUTP <=> dUMP. dUTP + H2O <=> dUMP + Diphosphate (R02100, EC 3.6.1.23). Catalysed by dUTP diphosphatase: RMDY18_12440.
4) dUMP <=> dTMP. dUMP + 5,10-Methylenetetrahydrofolate <=> Dihydrofolate + dTMP (R02101, EC 2.1.1.45). Catalysed by thymidylate synthase: RMDY18_04120.
5) dTMP <=> dTDP. ATP + dTMP <=> ADP + dTDP (R02094, EC 2.7.4.9). Catalysed by dTMP kinase: RMDY18_17370.
6) dTDP <=> dTTP. Reaction R02093. No gene is listed for this step.

[Phenylalanine biosynthesis, chorismate => phenylpyruvate => phenylalanine (module M00024, partly present)]
1) Chorismate <=> Prephenate (R01715, EC 5.4.99.5). Catalysed by chorismate mutase: RMDY18_06620.
2) Prephenate <=> Phenylpyruvate. Prephenate <=> Phenylpyruvate + H2O + CO2 (R01373, EC 4.2.1.51). Catalysed by prephenate dehydratase: RMDY18_01090.
3) Phenylpyruvate <=> L-Phenylalanine. L-Phenylalanine + 2-Oxoglutarate <=> Phenylpyruvate + L-Glutamate (R00694, EC 2.6.1.1, 2.6.1.9). Catalysed by aspartate aminotransferase: RMDY18_04250; histidinol-phosphate aminotransferase: RMDY18_02150.

[Tyrosine biosynthesis, chorismate => HPP => tyrosine (module M00025, partly present)]
1) Chorismate <=> Prephenate. Reaction R01715 (RMDY18_06620), as in step 1 of module M00024.
2) Prephenate <=> 3-(4-Hydroxyphenyl)pyruvate. Prephenate + NAD+ <=> 3-(4-Hydroxyphenyl)pyruvate + CO2 + NADH + H+ (R01728, EC 1.3.1.12). Catalysed by prephenate dehydrogenase: RMDY18_13960.
3) 3-(4-Hydroxyphenyl)pyruvate <=> L-Tyrosine. L-Tyrosine + 2-Oxoglutarate <=> 3-(4-Hydroxyphenyl)pyruvate + L-Glutamate (R00734, EC 2.6.1.1, 2.6.1.9). Catalysed by aspartate aminotransferase: RMDY18_04250; histidinol-phosphate aminotransferase: RMDY18_02150.

[C10-C20 isoprenoid biosynthesis, bacteria (module M00364, partly present)]
1) Dimethylallyl diphosphate + Isopentenyl diphosphate <=> Geranyl diphosphate. Dimethylallyl diphosphate + Isopentenyl diphosphate <=> Diphosphate + Geranyl diphosphate (R01658, EC 2.5.1.1). Catalysed by geranylgeranyl diphosphate synthase, type I: RMDY18_13640.
2) Geranyl diphosphate + Isopentenyl diphosphate <=> trans,trans-Farnesyl diphosphate. Geranyl diphosphate + Isopentenyl diphosphate <=> Diphosphate + trans,trans-Farnesyl diphosphate (R02003, EC 2.5.1.10). Catalysed by geranylgeranyl diphosphate synthase, type I: RMDY18_13640.
3) trans,trans-Farnesyl diphosphate + Isopentenyl diphosphate <=> Geranylgeranyl diphosphate. trans,trans-Farnesyl diphosphate + Isopentenyl diphosphate <=> Diphosphate + Geranylgeranyl diphosphate (R02061, EC 2.5.1.29). Catalysed by geranylgeranyl diphosphate synthase, type I: RMDY18_13640.

[Adenine ribonucleotide biosynthesis, IMP => ADP,ATP (module M00049, partly present)]
1) IMP <=> N6-(1,2-Dicarboxyethyl)-AMP. GTP + IMP + L-Aspartate <=> GDP + Orthophosphate + N6-(1,2-Dicarboxyethyl)-AMP (R01135, EC 6.3.4.4). Catalysed by adenylosuccinate synthase: RMDY18_18760.
2) N6-(1,2-Dicarboxyethyl)-AMP <=> AMP. N6-(1,2-Dicarboxyethyl)-AMP <=> Fumarate + AMP (R01083, EC 4.3.2.2). Catalysed by adenylosuccinate lyase: RMDY18_02120.
3) AMP <=> ADP. ATP + AMP <=> 2 ADP (R00127, EC 2.7.4.3). Catalysed by adenylate kinase: RMDY18_05010.
4) ADP <=> ATP. Reaction R00331. No gene is listed for this step.

[Pyrimidine ribonucleotide biosynthesis, UMP => UDP/UTP,CDP/CTP (module M00052, partly present)]
1) UMP <=> UDP. ATP + UMP <=> ADP + UDP (R00158, EC 2.7.4.22). Catalysed by uridylate kinase: RMDY18_14970.
2) UDP <=> UTP. Reaction R00156. No gene is listed for this step.
3) UTP <=> CTP. ATP + UTP + Ammonia <=> ADP + Orthophosphate + CTP (R00571, EC 6.3.4.2). Catalysed by CTP synthase: RMDY18_14040. Alternatively: ATP + UTP + L-Glutamine + H2O <=> ADP + Orthophosphate + CTP + L-Glutamate (R00573, EC 6.3.4.2). Catalysed by CTP synthase: RMDY18_14040.
4) CTP <=> CDP. Reaction R00570. No gene is listed for this step.

[Pantothenate biosynthesis, valine/L-aspartate => pantothenate (module M00119, partly present)]
1) L-Valine <=> 3-Methyl-2-oxobutanoic acid. Reaction R01214 (RMDY18_07670), as in step 5 of module M00019.
2) 3-Methyl-2-oxobutanoic acid <=> 2-Dehydropantoate. 5,10-Methylenetetrahydrofolate + 3-Methyl-2-oxobutanoic acid + H2O <=> Tetrahydrofolate + 2-Dehydropantoate (R01226, EC 2.1.2.11). Catalysed by 3-methyl-2-oxobutanoate hydroxymethyltransferase: RMDY18_13240.
3) 2-Dehydropantoate <=> (R)-Pantoate. Reaction R02472. No gene is listed for this step.
4) New starting compound: L-Aspartate <=> beta-Alanine. Reaction R00489. No gene is listed for this step.
5) (R)-Pantoate + beta-Alanine <=> Pantothenate. ATP + (R)-Pantoate + beta-Alanine <=> AMP + Diphosphate + Pantothenate (R02473, EC 6.3.2.1). Catalysed by pantoate--beta-alanine ligase: RMDY18_01650.

[Isoleucine biosynthesis, pyruvate => 2-oxobutanoate (module M00535, partly present)]
1) Pyruvate <=> (R)-2-Methylmalate. Reaction R07399. No gene is listed for this step.
2) (R)-2-Methylmalate <=> 2-Methylmaleate. (R)-2-Methylmalate <=> 2-Methylmaleate + H2O (R03896, EC 4.2.1.35). Catalysed by 3-isopropylmalate/(R)-2-methylmalate dehydratase large subunit: RMDY18_08050; 3-isopropylmalate/(R)-2-methylmalate dehydratase small subunit: RMDY18_08080.
3) 2-Methylmaleate <=> D-erythro-3-Methylmalate. 2-Methylmaleate + H2O <=> D-erythro-3-Methylmalate (R03898, EC 4.2.1.35). Catalysed by 3-isopropylmalate/(R)-2-methylmalate dehydratase large subunit: RMDY18_08050; 3-isopropylmalate/(R)-2-methylmalate dehydratase small subunit: RMDY18_08080.
4) D-erythro-3-Methylmalate <=> 2-Oxobutanoate. 2-Oxobutanoate + CO2 + NADH + H+ <=> D-erythro-3-Methylmalate + NAD+ (R00994, EC 1.1.1.85). Catalysed by 3-isopropylmalate dehydrogenase: RMDY18_07660.

[Cysteine biosynthesis, methionine => cysteine (module M00609, partly present)]
1) L-Methionine <=> S-Adenosyl-L-methionine. Orthophosphate + Diphosphate + S-Adenosyl-L-methionine <=> ATP + L-Methionine + H2O (R00177, EC 2.5.1.6). Catalysed by S-adenosylmethionine synthetase: RMDY18_11270.
2) S-Adenosyl-L-methionine <=> S-Adenosyl-L-homocysteine. Reaction R10404. No gene is listed for this step.
3) S-Adenosyl-L-homocysteine <=> S-Ribosyl-L-homocysteine. S-Adenosyl-L-homocysteine + H2O <=> S-Ribosyl-L-homocysteine + Adenine (R00194, EC 3.2.2.9). Catalysed by adenosylhomocysteine nucleosidase: RMDY18_14730.
4) S-Ribosyl-L-homocysteine <=> L-Homocysteine. S-Ribosyl-L-homocysteine <=> (S)-4,5-Dihydroxypentane-2,3-dione + L-Homocysteine (R01291, EC 4.4.1.21). Catalysed by S-ribosylhomocysteine lyase: RMDY18_14740.
5) L-Homocysteine <=> L-Cystathionine. Reaction R10305. No gene is listed for this step.
6) L-Cystathionine <=> L-Cysteine. Reaction R01001. No gene is listed for this step.

[Thiamine salvage pathway, HMP/HET => TMP (module M00899, partly present)]
1) 5-(2-Hydroxyethyl)-4-methylthiazole <=> 4-Methyl-5-(2-phosphooxyethyl)thiazole. Reaction R04448. No gene is listed for this step.
2) New starting compound: 4-Amino-5-hydroxymethyl-2-methylpyrimidine <=> 4-Amino-2-methyl-5-(phosphooxymethyl)pyrimidine. ATP + 4-Amino-5-hydroxymethyl-2-methylpyrimidine <=> ADP + 4-Amino-2-methyl-5-(phosphooxymethyl)pyrimidine (R03471, EC 2.7.1.49). Catalysed by hydroxymethylpyrimidine/phosphomethylpyrimidine kinase: RMDY18_11340.
3) 4-Amino-2-methyl-5-(phosphooxymethyl)pyrimidine <=> 4-Amino-5-hydroxymethyl-2-methylpyrimidine diphosphate. Reaction R04509 (RMDY18_11340), as in step 7 of module M00895.
4) 4-Amino-5-hydroxymethyl-2-methylpyrimidine diphosphate + 4-Methyl-5-(2-phosphooxyethyl)thiazole <=> Thiamin monophosphate. 4-Amino-5-hydroxymethyl-2-methylpyrimidine diphosphate + 4-Methyl-5-(2-phosphooxyethyl)thiazole <=> Diphosphate + Thiamin monophosphate (R03223, EC 2.5.1.3). Catalysed by thiamine-phosphate pyrophosphorylase: RMDY18_16990.

[Further reactions]
- Acetoacetyl-[acp] <=> (3R)-3-Hydroxybutanoyl-[acyl-carrier protein]. (3R)-3-Hydroxybutanoyl-[acyl-carrier protein] + NADP+ <=> Acetoacetyl-[acp] + NADPH + H+ (R04533, EC 1.1.1.100). Catalysed by 3-oxoacyl-[acyl-carrier protein] reductase: RMDY18_10740, RMDY18_10770.
- Butyryl-[acp] + Malonyl-[acyl-carrier protein] <=> 3-Oxohexanoyl-[acp]. Butyryl-[acp] + Malonyl-[acyl-carrier protein] <=> 3-Oxohexanoyl-[acp] + CO2 + Acyl-carrier protein (R04952, EC 2.3.1.179). Catalysed by 3-oxoacyl-[acyl-carrier-protein] synthase II: RMDY18_11700.
- 3-Oxohexanoyl-[acp] <=> (3R)-3-Hydroxyhexanoyl-[acyl-carrier protein]. (3R)-3-Hydroxyhexanoyl-[acyl-carrier protein] + NADP+ <=> 3-Oxohexanoyl-[acp] + NADPH + H+ (R04953, EC 1.1.1.100). Catalysed by 3-oxoacyl-[acyl-carrier protein] reductase: RMDY18_10740, RMDY18_10770.
- Hexanoyl-[acp] + Malonyl-[acyl-carrier protein] <=> 3-Oxooctanoyl-[acp]. Hexanoyl-[acp] + Malonyl-[acyl-carrier protein] <=> 3-Oxooctanoyl-[acp] + CO2 + Acyl-carrier protein (R04957, EC 2.3.1.179). Catalysed by 3-oxoacyl-[acyl-carrier-protein] synthase II: RMDY18_11700.
- 3-Oxooctanoyl-[acp] <=> (3R)-3-Hydroxyoctanoyl-[acyl-carrier protein]. (3R)-3-Hydroxyoctanoyl-[acyl-carrier protein] + NADP+ <=> 3-Oxooctanoyl-[acp] + NADPH + H+ (R04536, EC 1.1.1.100). Catalysed by 3-oxoacyl-[acyl-carrier protein] reductase: RMDY18_10740, RMDY18_10770.
- Octanoyl-[acp] + Malonyl-[acyl-carrier protein] <=> 3-Oxodecanoyl-[acp]. Octanoyl-[acp] + Malonyl-[acyl-carrier protein] <=> 3-Oxodecanoyl-[acp] + CO2 + Acyl-carrier protein (R04960, EC 2.3.1.179). Catalysed by 3-oxoacyl-[acyl-carrier-protein] synthase II: RMDY18_11700.
- 3-Oxodecanoyl-[acp] <=> (3R)-3-Hydroxydecanoyl-[acyl-carrier protein]. (3R)-3-Hydroxydecanoyl-[acyl-carrier protein] + NADP+ <=> 3-Oxodecanoyl-[acp] + NADPH (R04534, EC 1.1.1.100). Catalysed by 3-oxoacyl-[acyl-carrier protein] reductase: RMDY18_10740, RMDY18_10770.
